A KEGG organism pathway
Organism: Chlamydia trachomatis F/11-96 (Prokaryotes > Bacteria > Chlamydiota > Chlamydia)
Projected from a reference pathway through KEGG orthologs, so not all of it need apply to this organism.

Reactions:
* L-Aspartate => 4-Phospho-L-aspartate. ATP + L-Aspartate <=> ADP + 4-Phospho-L-aspartate (R00480, EC 2.7.2.4). Catalysed by aspartate kinase: O173_01990.
* 4-Phospho-L-aspartate => L-Aspartate 4-semialdehyde. L-Aspartate 4-semialdehyde + Orthophosphate + NADP+ <=> 4-Phospho-L-aspartate + NADPH + H+ (R02291, EC 1.2.1.11). Catalysed by aspartate-semialdehyde dehydrogenase: O173_01995.
* Links 2-Oxoglutarate + L-Phenylalanine and L-Glutamate + Phenylpyruvate. L-Phenylalanine + 2-Oxoglutarate <=> Phenylpyruvate + L-Glutamate (R00694, EC 2.6.1.1). Catalysed by aspartate aminotransferase: O173_03510.
* Links 2-Oxoglutarate + L-Tyrosine and L-Glutamate + 3-(4-Hydroxyphenyl)pyruvate. L-Tyrosine + 2-Oxoglutarate <=> 3-(4-Hydroxyphenyl)pyruvate + L-Glutamate (R00734, EC 2.6.1.1). Catalysed by aspartate aminotransferase: O173_03510.
* 2-Oxoglutarate => Succinyl-CoA. 2-Oxoglutarate + CoA + NAD+ <=> Succinyl-CoA + CO2 + NADH + H+ (R08549, EC 1.2.1.105). Catalysed by 2-oxoglutarate dehydrogenase E1 component: O173_00295; dihydrolipoyl dehydrogenase: O173_03075; 2-oxoglutarate dehydrogenase E2 component (dihydrolipoamide succinyltransferase): O173_00300, O173_02185.
* 2-Oxoadipate => Glutaryl-CoA. 2-Oxoadipate + CoA + NAD+ <=> Glutaryl-CoA + CO2 + NADH + H+ (R01933, EC 1.2.1.-). Catalysed by dihydrolipoyl dehydrogenase: O173_03075; 2-oxoglutarate dehydrogenase E2 component (dihydrolipoamide succinyltransferase): O173_00300, O173_02185.
* Pyruvate => Acetyl-CoA. Pyruvate + CoA + NAD+ <=> Acetyl-CoA + CO2 + NADH + H+ (R00209, EC 1.2.1.104). Catalysed by pyruvate dehydrogenase E1 component subunit alpha: O173_01335; pyruvate dehydrogenase E1 component subunit beta: O173_01340; dihydrolipoyl dehydrogenase: O173_03075; pyruvate dehydrogenase E2 component (dihydrolipoyllysine-residue acetyltransferase): O173_01345.
* 3-Methyl-2-oxobutanoic acid => 2-Methylpropanoyl-CoA. 3-Methyl-2-oxobutanoic acid + CoA + NAD+ <=> 2-Methylpropanoyl-CoA + CO2 + NADH + H+ (R01210, EC 1.2.1.25). Catalysed by dihydrolipoyl dehydrogenase: O173_03075; 2-oxoisovalerate dehydrogenase E1 component: O173_01855.
* (S)-3-Methyl-2-oxopentanoic acid => (S)-2-Methylbutanoyl-CoA. (S)-3-Methyl-2-oxopentanoic acid + CoA + NAD+ <=> (S)-2-Methylbutanoyl-CoA + CO2 + NADH + H+ (R03171, EC 1.2.1.25). Catalysed by dihydrolipoyl dehydrogenase: O173_03075; 2-oxoisovalerate dehydrogenase E1 component: O173_01855.
* Oxaloacetate <=> L-Aspartate. L-Aspartate + 2-Oxoglutarate <=> Oxaloacetate + L-Glutamate (R00355, EC 2.6.1.1). Catalysed by aspartate aminotransferase: O173_03510.
* 4-Methyl-2-oxopentanoate => 3-Methylbutanoyl-CoA. 4-Methyl-2-oxopentanoate + CoA + NAD+ <=> 3-Methylbutanoyl-CoA + CO2 + NADH + H+ (R01651, EC 1.2.1.25). Catalysed by dihydrolipoyl dehydrogenase: O173_03075; 2-oxoisovalerate dehydrogenase E1 component: O173_01855.

This pathway is 2-Oxocarboxylic acid metabolism - Chlamydia trachomatis F/11-96.
KEGG pathway ctch01210
Class: Pathway map

Modules complete in this genome:
* Pyruvate oxidation, pyruvate => acetyl-CoA (M00307)
